# Fatty acid degradation - Paenibacillus sp. IHBB 10380
KEGG pathway pih00071
Organism: Paenibacillus sp. IHBB 10380 (Prokaryotes > Bacteria > Bacilli > Paenibacillus)
Derived from the reference map by orthology, which does not show that the pathway is active here.
Class: Metabolism > Lipid metabolism

[Reactions]
* (S)-3-Hydroxyhexadecanoyl-CoA <=> 3-Oxopalmitoyl-CoA. (S)-3-Hydroxyhexadecanoyl-CoA + NAD+ <=> 3-Oxopalmitoyl-CoA + NADH + H+ (R04737, EC 1.1.1.35). Catalysed by 3-hydroxyacyl-CoA dehydrogenase: UB51_02980.
* 3-Oxopalmitoyl-CoA <=> Tetradecanoyl-CoA + Acetyl-CoA. Tetradecanoyl-CoA + Acetyl-CoA <=> CoA + 3-Oxopalmitoyl-CoA (R03991, EC 2.3.1.16). Catalysed by acetyl-CoA acyltransferase: UB51_02985.
* (S)-3-Hydroxytetradecanoyl-CoA <=> 3-Oxotetradecanoyl-CoA. (S)-3-Hydroxytetradecanoyl-CoA + NAD+ <=> 3-Oxotetradecanoyl-CoA + NADH (R04739, EC 1.1.1.35). Catalysed by 3-hydroxyacyl-CoA dehydrogenase: UB51_02980.
* 3-Oxotetradecanoyl-CoA <=> Lauroyl-CoA + Acetyl-CoA. Lauroyl-CoA + Acetyl-CoA <=> CoA + 3-Oxotetradecanoyl-CoA (R03858, EC 2.3.1.16). Catalysed by acetyl-CoA acyltransferase: UB51_02985.
* (S)-3-Hydroxydodecanoyl-CoA <=> 3-Oxododecanoyl-CoA. (S)-3-Hydroxydodecanoyl-CoA + NAD+ <=> 3-Oxododecanoyl-CoA + NADH + H+ (R04741, EC 1.1.1.35). Catalysed by 3-hydroxyacyl-CoA dehydrogenase: UB51_02980.
* 3-Oxododecanoyl-CoA <=> Decanoyl-CoA + Acetyl-CoA. Decanoyl-CoA + Acetyl-CoA <=> CoA + 3-Oxododecanoyl-CoA (R04742, EC 2.3.1.16). Catalysed by acetyl-CoA acyltransferase: UB51_02985.
* (S)-Hydroxydecanoyl-CoA <=> 3-Oxodecanoyl-CoA. (S)-Hydroxydecanoyl-CoA + NAD+ <=> 3-Oxodecanoyl-CoA + NADH + H+ (R04743, EC 1.1.1.35). Catalysed by 3-hydroxyacyl-CoA dehydrogenase: UB51_02980.
* 3-Oxodecanoyl-CoA <=> Octanoyl-CoA + Acetyl-CoA. Octanoyl-CoA + Acetyl-CoA <=> CoA + 3-Oxodecanoyl-CoA (R03778, EC 2.3.1.16). Catalysed by acetyl-CoA acyltransferase: UB51_02985.
* (S)-3-Hydroxyoctanoyl-CoA <=> 3-Oxooctanoyl-CoA. (S)-3-Hydroxyoctanoyl-CoA + NAD+ <=> 3-Oxooctanoyl-CoA + NADH + H+ (R04745, EC 1.1.1.35). Catalysed by 3-hydroxyacyl-CoA dehydrogenase: UB51_02980.
* 3-Oxooctanoyl-CoA <=> Hexanoyl-CoA + Acetyl-CoA. Hexanoyl-CoA + Acetyl-CoA <=> CoA + 3-Oxooctanoyl-CoA (R04747, EC 2.3.1.16). Catalysed by acetyl-CoA acyltransferase: UB51_02985.
* (S)-Hydroxyhexanoyl-CoA <=> 3-Oxohexanoyl-CoA. (S)-Hydroxyhexanoyl-CoA + NAD+ <=> 3-Oxohexanoyl-CoA + NADH + H+ (R04748, EC 1.1.1.35). Catalysed by 3-hydroxyacyl-CoA dehydrogenase: UB51_02980.
* 3-Oxohexanoyl-CoA <=> Butanoyl-CoA + Acetyl-CoA. Acetyl-CoA + Butanoyl-CoA <=> CoA + 3-Oxohexanoyl-CoA (R01177, EC 2.3.1.16). Catalysed by acetyl-CoA acyltransferase: UB51_02985.
* (S)-3-Hydroxybutanoyl-CoA <=> Acetoacetyl-CoA. (S)-3-Hydroxybutanoyl-CoA + NAD+ <=> Acetoacetyl-CoA + NADH + H+ (R01975, EC 1.1.1.35). Catalysed by 3-hydroxyacyl-CoA dehydrogenase: UB51_02980.
* Acetoacetyl-CoA <=> Acetyl-CoA. 2 Acetyl-CoA <=> CoA + Acetoacetyl-CoA (R00238, EC 2.3.1.16). Catalysed by acetyl-CoA acyltransferase: UB51_02985.
* Hexadecanoic acid <=> Palmitoyl-CoA. ATP + Hexadecanoic acid + CoA <=> AMP + Palmitoyl-CoA + Diphosphate (R01280, EC 6.2.1.3). Catalysed by long-chain-fatty-acid---CoA ligase: UB51_18945, UB51_02995, UB51_09830.
* Primary alcohol <=> Aldehyde. Primary alcohol + NAD+ <=> Aldehyde + NADH + H+ (R00623, EC 1.1.1.1). Catalysed by acetaldehyde dehydrogenase / alcohol dehydrogenase: UB51_04750.
* Aldehyde <=> Fatty acid. Aldehyde + NAD+ + H2O <=> Fatty acid + NADH + H+ (R00631, EC 1.2.1.3). Catalysed by aldehyde dehydrogenase (NAD+): UB51_20665.
* Fatty acid => alpha-Hydroxy fatty acid. [Reduced NADPH---hemoprotein reductase] + Fatty acid + Oxygen <=> alpha-Hydroxy fatty acid + [Oxidized NADPH---hemoprotein reductase] + H2O (R04121, EC 1.14.14.1). Catalysed by cytochrome P450 / NADPH-cytochrome P450 reductase: UB51_10470.

[Modules complete in this genome]
* beta-Oxidation, acyl-CoA synthesis (M00086)
